L-threonine degradation I in an organism or community that the file does not name
Subsystem of akk_GCF_018847135.1 (Zhangjyfree/fast-mic-manuscript), a genome-scale metabolic model of an organism or community that the file does not name. It holds 4 reactions and 2 genes.

1. L-serine ammonia-lyase (rxn00165_c0), EC 4.3.1.19
   L-Serine → Pyruvate + NH3  (cytosol)

2. L-threonine ammonia-lyase (2-oxobutanoate-forming) (rxn00737_c0), EC 4.3.1.19
   L-Threonine → NH3 + 2-Oxobutyrate  (cytosol)
   Genes: NZ_CP072025_1_666

3. propanoyl-CoA:formate C-propanoyltransferase (rxn04794_c0), EC 2.3.1.-, 2.3.1.54
   CoA + 2-Oxobutyrate → Formate + Propionyl-CoA  (cytosol)
   Genes: NZ_CP072025_1_1672

4. 2-iminopropanoate deaminase (rxn44493_c0), EC 3.5.99.10
   H2O + 2-iminiopropanoate → Pyruvate + NH3  (cytosol)